P3_G6 (Mvgnu/glyclact): Carbohydrates and related molecules
Organism: an organism or community that the file does not name
13 reactions and 9 genes.
The model file names no subsystems; reactions are grouped by the subsystem or pathway that their identifiers have in BiGG, VMH, KEGG or MetaCyc, so a group may be only a fragment of its pathway.

- H2O + NAD+ + Propanal -> 2 H+ + NADH + Propionate (n-C3:0) in the cytosol. Aldehyde dehydrogenase  propanal  NAD, encoded by ACHFPADA_02605.
- Aminoacetaldehyde C2H5NO + H2O + NAD+ -> Glycine + 2 H+ + NADH in the cytosol. Aldehyde dehydrogenase  aminoacetaldehyde  NAD, encoded by ACHFPADA_02605.
- H2O + S Methylmalonate semialdehyde + NAD+ -> 2 H+ + Methylmalonate + NADH in the cytosol. Aldehyde dehydrogenase  methylmalonate semialdehyde  NAD, encoded by ACHFPADA_02605.
- H2O + NAD+ + Pentanal -> 2 H+ + NADH + Pentanoate in the cytosol. Aldehyde dehydrogenase  pentanal  NAD (EC 1.2.1.19, 1.2.1.24, 1.2.1.3), encoded by ACHFPADA_02605.
- H2O + Hexanal + NAD+ -> 2 H+ + Hexanoate (n-C6:0) + NADH in the cytosol. Aldehyde dehydrogenase  hexanal  NAD (EC 1.2.1.3, 1.2.1.36, 1.2.1.48, 1.2.1.5), encoded by ACHFPADA_02605.
- Cellobiose + H2O -> 2 D-Glucose in the extracellular space. Beta glucosidase  cellobiose (EC 3.2.1.21, 3.2.1.74), encoded by ACHFPADA_03612.
- Formamide + H2O -> Formate + Ammonium in the cytosol. FORAMD (EC 3.5.1.49), no gene assigned.
- D-Glucarate -> 5 Dehydro 4 deoxy D glucarate + H2O in the cytosol. Glucarate dehydratase (EC 4.2.1.40), no gene assigned.
- 5 Dehydro 4 deoxy D glucarate -> 2 Hydroxy 3 oxopropanoate + Pyruvate in the cytosol. 5 dehydro 4 deoxyglucarate aldolase (EC 4.1.2.20), no gene assigned.
- (R)-Glycerate + NAD+ <-> 2 Hydroxy 3 oxopropanoate + H+ + NADH in the cytosol. 2 hydroxy 3 oxopropionate reductase  NAD (EC 1.1.1.60), encoded by ACHFPADA_00944.
- 2-Inosose + ATP -> ADP + Dihydroxyacetone phosphate + 2 H+ + Malonate semialdehyde in the cytosol. Inositol catabolic reactions  lumped, encoded by ACHFPADA_00068 and ACHFPADA_00076 and ACHFPADA_00079.
- Alpha L Arabinan + 3 H2O -> 3 L-Arabinose in the extracellular space. Alpha N arabinofuranosidase, encoded by ACHFPADA_00106.
- H2O + Salicin 6-phosphate -> 2 Hydroxymethyl phenol + D-Glucose 6-phosphate in the cytosol. Salicin 6 phosphate glucohydrolase (EC 3.2.1.86), encoded by ACHFPADA_02008 or ACHFPADA_02173 or (ACHFPADA_02008 and ACHFPADA_02173).